# Cardiolipin Biosynthesis CL(22:5(4Z,7Z,10Z,13Z,16Z)/16:1(9Z)/18:2(9Z,12Z)/18:1(9Z)) (SMP0236820)

Organism: Homo sapiens
Category: Metabolite Pathway / Metabolic

## Reactions among these elements
1. Dihydroxyacetone phosphate + NADH => Glycerol 3-phosphate + NAD; enzyme: Glycerol-3-phosphate dehydrogenase [NAD(+)], cytoplasmic (GPD1)
2. Osbondoyl-CoA + Glycerol 3-phosphate => Coenzyme A + LysoPA(22:5(4Z,7Z,10Z,13Z,16Z)/0:0); enzyme: Glycerol-3-phosphate acyltransferase (GPAM)
3. LysoPA(22:5(4Z,7Z,10Z,13Z,16Z)/0:0) + Palmitoleyl-CoA => PA(22:5(4Z,7Z,10Z,13Z,16Z)/16:1(9Z)) + Coenzyme A; enzyme: 1-Acyl-sn-glycerol-3-phosphate acyltransferase epsilon (AGPAT5)
4. Cytidine triphosphate + PA(22:5(4Z,7Z,10Z,13Z,16Z)/16:1(9Z)) => Pyrophosphate + CDP-DG(22:5(4Z,7Z,10Z,13Z,16Z)/16:1(9Z)); enzyme: Phosphatidate cytidylyltransferase 2 (CDS2)
5. CDP-DG(22:5(4Z,7Z,10Z,13Z,16Z)/16:1(9Z)) + Glycerol 3-phosphate => PGP(22:5(4Z,7Z,10Z,13Z,16Z)/16:1(9Z)) + Cytidine monophosphate; enzyme: CDP-diacylglycerol--glycerol-3-phosphate 3-phosphatidyltransferase, mitochondrial (PGS1)

## Proteins
Glycerol-3-phosphate dehydrogenase [NAD(+)], cytoplasmic (GPD1, P21695); 1-Acyl-sn-glycerol-3-phosphate acyltransferase epsilon (AGPAT5, Q9NUQ2); Phosphatidate cytidylyltransferase 2 (CDS2, O95674); CDP-diacylglycerol--glycerol-3-phosphate 3-phosphatidyltransferase, mitochondrial (PGS1, Q32NB8); Phosphatidylglycerophosphatase and protein-tyrosine phosphatase 1 (PTPMT1, Q8WUK0); Cardiolipin synthase (CRLS1, Q9UJA2); Glycerol-3-phosphate acyltransferase

## Genes in the diagram
GPAM

## Metabolites
CDP-DG(18:2(9Z,12Z)/18:1(9Z)); CDP-DG(22:5(4Z,7Z,10Z,13Z,16Z)/16:1(9Z)); Coenzyme A; Cytidine monophosphate; Cytidine triphosphate; Dihydroxyacetone phosphate; Glycerol 3-phosphate; Hydrogen Ion; LysoPA(22:5(4Z,7Z,10Z,13Z,16Z)/0:0); NAD; NADH; Osbondoyl-CoA; PA(22:5(4Z,7Z,10Z,13Z,16Z)/16:1(9Z)); Palmitoleyl-CoA; PG(16:0/16:0); PGP(22:5(4Z,7Z,10Z,13Z,16Z)/16:1(9Z)); Phosphate; Pyrophosphate; Water

## Description
Cardiolipin (CL) is an important component of the inner mitochondrial membrane where it constitutes about 20% of the total lipid composition. It is essential for the optimal function of numerous enzymes that are involved in mitochondrial energy metabolism (Wikipedia). Cardiolipin biosynthesis occurs mainly in the mitochondria, but there also exists an alternative synthesis route for CDP-diacylglycerol that takes place in the endoplasmic reticulum. This second route may supplement this pathway. All membrane-localized enzymes are coloured dark green in the image. First, dihydroxyacetone phosphate (or glycerone phosphate) from glycolysis is used by the cytosolic enzyme glycerol-3-phosphate dehydrogenase [NAD(+)] to synthesize sn-glycerol 3-phosphate. Second, the mitochondrial outer membrane enzyme glycerol-3-phosphate acyltransferase esterifies an acyl-group to the sn-1 position of sn-glycerol 3-phosphate to form 1-acyl-sn-glycerol 3-phosphate (lysophosphatidic acid or LPA). Third, the enzyme 1-acyl-sn-glycerol-3-phosphate acyltransferase converts LPA into phosphatidic acid (PA or 1,2-diacyl-sn-glycerol 3-phosphate) by esterifying an acyl-group to the sn-2 position of the glycerol backbone. PA is then transferred to the inner mitochondrial membrane to continue cardiolipin synthesis. Fourth, magnesium-dependent phosphatidate cytidylyltransferase catalyzes the conversion of PA into CDP-diacylglycerol. Fifth, CDP-diacylglycerol--glycerol-3-phosphate 3-phosphatidyltransferase synthesizes phosphatidylglycerophosphate (PGP). Sixth, phosphatidylglycerophosphatase and protein-tyrosine phosphatase dephosphorylates PGP to form phosphatidylglycerol (PG). Last, cardiolipin synthase catalyzes the synthesis of cardiolipin by transferring a phosphatidyl group from a second CDP-diacylglycerol to PG. It requires a divalent metal cation cofactor.

## References
PMID 16678169, PMID 21173190, PMID 22409430, PMID 16460752, PMID 24549054, PMID 7772607, PMID 14702039, PMID 17974005